. (ModelSEED/MicrobiomeNotebooks): Pentose phosphate pathway
Organism: Marvinbryantia formatexigens DSM 14469
14 reactions and 14 genes.
The model file names no subsystems; reactions are grouped by the subsystem or pathway that their identifiers have in BiGG, VMH, KEGG or MetaCyc, so a group may be only a fragment of its pathway.

1. D-gluconate hydro-lyase (2-dehydro-3-deoxy-D-gluconate-forming), EC 4.2.1.140, 4.2.1.39
   GLCN => H2O + 2-keto-3-deoxygluconate  (cytosol)
   Genes: GEHMID_07980

2. ATP:2-dehydro-3-deoxy-D-gluconate 6-phosphotransferase, EC 2.7.1.178, 2.7.1.45
   ATP + 2-keto-3-deoxygluconate => ADP + H+ + 2-Keto-3-deoxy-6-phosphogluconate  (cytosol)
   Genes: GEHMID_06465 or GEHMID_11860

3. 2-dehydro-3-deoxy-D-gluconate-6-phosphate D-glyceraldehyde-3-phosphate-lyase, EC 4.1.2.-, 4.1.2.14
   2-Keto-3-deoxy-6-phosphogluconate => Pyruvate + Glyceraldehyde3-phosphate  (cytosol)
   Genes: GEHMID_17180

4. 2-dehydro-3-deoxy-D-gluconate D-glyceraldehyde-lyase (pyruvate-forming), EC 4.1.2.-, 4.1.2.51
   2-keto-3-deoxygluconate <=> Pyruvate + D-Glyceraldehyde  (cytosol)
   Genes: GEHMID_17180

5. 2-deoxy-D-ribose-5-phosphate acetaldehyde-lyase (D-glyceraldehyde-3-phosphate-forming), EC 4.1.2.4
   deoxyribose-5-phosphate <=> Acetaldehyde + Glyceraldehyde3-phosphate  (cytosol)
   Genes: GEHMID_07330

6. Sedoheptulose-7-phosphate:D-glyceraldehyde-3-phosphate glycolaldehyde transferase, EC 2.2.1.1
   Glyceraldehyde3-phosphate + Sedoheptulose7-phosphate <=> ribose-5-phosphate + D-Xylulose5-phosphate  (cytosol)
   Genes: GEHMID_07800 or GEHMID_07800 or GEHMID_07805

7. D-ribose-5-phosphate aldose-ketose-isomerase, EC 5.3.1.6
   ribose-5-phosphate <=> D-Ribulose5-phosphate  (cytosol)
   Genes: GEHMID_07415

8. D-Ribulose-5-phosphate 3-epimerase, EC 5.1.3.1
   D-Ribulose5-phosphate <=> D-Xylulose5-phosphate  (cytosol)
   Genes: GEHMID_15575

9. ATP:D-ribose-5-phosphate diphosphotransferase, EC 2.7.6.1
   ATP + ribose-5-phosphate <=> AMP + H+ + PRPP  (cytosol)
   Genes: GEHMID_13710 or GEHMID_19130

10. D-Ribose 1,5-phosphomutase, EC 5.4.2.2, 5.4.2.7
   Ribose 1-phosphate <=> ribose-5-phosphate  (cytosol)
   Genes: GEHMID_07340

11. ATP:D-ribose 5-phosphotransferase, EC 2.7.1.15
   ATP + D-Ribose => ADP + H+ + ribose-5-phosphate  (cytosol)
   Genes: GEHMID_19335

12. 6-Phospho-D-glucono-1,5-lactone lactonohydrolase, EC 3.1.1.31
   H2O + 6-phospho-D-glucono-1-5-lactone => H+ + 6-Phospho-D-gluconate  (cytosol)
   Genes: GEHMID_18800

13. 2-Deoxy-D-ribose 1-phosphate 1,5-phosphomutase, EC 5.4.2.7
   deoxyribose-1-phosphate <=> deoxyribose-5-phosphate  (cytosol)
   Genes: GEHMID_07340

14. Deoxyribokinase, EC 2.7.1.15
   ADP + H+ + deoxyribose-5-phosphate <=> ATP + Thyminose  (cytosol)
   Genes: GEHMID_19335